staphyloxanthin biosynthesis in an organism or community that the file does not name
Subsystem of metacyc_16_0_correct_with_REVERSE (sthiele/pyasp), a genome-scale metabolic model of an organism or community that the file does not name. It holds 9 reactions.
The model file names no subsystems; reactions are grouped by the subsystem or pathway that their identifiers have in BiGG, VMH, KEGG or MetaCyc, so a group may be only a fragment of its pathway.

1. Farnesyl-diphosphate:farnesyl-diphosphate farnesyltransferase
   2 (2E,6E)-farnesyl diphosphate: C15H25O7P2 -> presqualene diphosphate: C30H49O7P2 + diphosphate: HO7P2  (CCO-CYTOSOL)

2. 4,4'-diapophytoene synthase
   presqualene diphosphate: C30H49O7P2 -> 15-cis-4,4+-diapophytoene: C30H48 + diphosphate: HO7P2  (CCO-CYTOSOL)

3. 15-cis-4,4'-diapophytoene:FAD oxidoreductase
   15-cis-4,4+-diapophytoene: C30H48 + FAD: C27H31N9O15P2 -> all-trans-4,4+-diapophytofluene: C30H46 + FADH2: C27H33N9O15P2  (CCO-CYTOSOL)

4. 15-cis-4,4'-diapophytoene:FAD oxidoreductase
   all-trans-4,4+-diapophytofluene: C30H46 + FAD: C27H31N9O15P2 -> all-trans-4,4+-diapo-zeta-carotene: C30H44 + FADH2: C27H33N9O15P2  (CCO-CYTOSOL)

5. 15-cis-4,4'-diapophytoene:FAD oxidoreductase
   all-trans-4,4+-diapo-zeta-carotene: C30H44 + FAD: C27H31N9O15P2 -> all-trans-4,4+-diaponeurosporene: C30H42 + FADH2: C27H33N9O15P2  (CCO-CYTOSOL)

6. diaponeurosporene oxygenase
   all-trans-4,4+-diaponeurosporene: C30H42 + oxygen: O2 + a reduced electron acceptor: -> 4,4+-diaponeurosporenal: C30H40O + H2O: H2O + an oxidized electron acceptor:  (CCO-CYTOSOL)

7. 4,4'-diaponeurosporenal dehydrogenase
   4,4+-diaponeurosporenal: C30H40O + H2O: H2O + NAD+: C21H26N7O14P2 -> 4,4+-diaponeurosporenoate: C30H39O2 + NADH: C21H27N7O14P2 + H+: H  (CCO-CYTOSOL)

8. RXN-9308
   4,4+-diaponeurosporenoate: C30H39O2 + an NDP-glucose: -> glucosyl-4,4+-diaponeurosporenoate: C36H50O7 + a nucleoside diphosphate:  (CCO-CYTOSOL)

9. rxn11685
   glucosyl-4,4+-diaponeurosporenoate: C36H50O7 + 12-methyltetradecanoate: C15H29O2 -> staphyloxanthin: C51H78O8  (CCO-CYTOSOL)